Pathway: Sulfur metabolism - Helicobacter pylori oki898
KEGG pathway hpyj00920
Organism: Helicobacter pylori oki898 (Prokaryotes > Bacteria > Campylobacterota > Helicobacter)
The steps and any description are KEGG's general ones. This genome's genes are matched to them by orthology.
Only part of this genome's gene assignments is listed here.
Class: Metabolism > Energy metabolism

Sulfur is an essential element for life and the metabolism of organic sulfur compounds plays an important role in the global sulfur cycle. Sulfur occurs in various oxidation states ranging from +6 in sulfate to -2 in sulfide (H2S). Sulfate reduction can occur in both an energy consuming assimilatory pathway and an energy producing dissimilatory pathway. The assimilatory pathway, which is found in a wide range of organisms, produces reduced sulfur compounds for the biosynthesis of S-containing amino acids and does not lead to direct excretion of sulfide. In the dissimilatory pathway, which is restricted to obligatory anaerobic bacterial and archaeal lineages, sulfate (or sulfur) is the terminal electron acceptor of the respiratory chain producing large quantities of inorganic sulfide. Both pathways start from the activation of sulfate by reaction with ATP to form adenylyl sulfate (APS). In the assimilatory pathway APS is converted to 3'-phosphoadenylyl sulfate (PAPS) and then reduced to sulfite, and sulfite is further reduced to sulfide by the assimilatory sulfite reductase. In the dissimilatory pathway APS is directly reduced to sulfite, and sulfite is further reduced to sulfide by the dissimilatory sulfite reductase. The capacity for oxidation of sulfur is quite widespread among bacteria and archaea, comprising phototrophs and chemolithoautotrophs. The SOX (sulfur-oxidation) system is a well-known sulfur oxidation pathway and is found in both photosynthetic and non-photosynthetic sulfur-oxidizing bacteria. Green sulfur bacteria and purple sulfur bacteria carry out anoxygenic photosynthesis with reduced sulfur compounds such as sulfide and elemental sulfur, as well as thiosulfate (in some species with the SOX system), as the electron donor for photoautotrophic growth. In some chemolithoautotrophic sulfur oxidizers (such as Thiobacillus denitrificans), it has been suggested that dissimilatory sulfur reduction enzymes operate in the reverse direction, forming a sulfur oxidation pathway from sulfite to APS and then to sulfate.

## Cysteine biosynthesis, serine => cysteine (module M00021, complete in this genome)
1. L-Serine => O-Acetyl-L-serine. L-Serine + Acetyl-CoA <=> O-Acetyl-L-serine + CoA (R00586, EC 2.3.1.30). Catalysed by serine O-acetyltransferase: HPOKI898_06410.
2. O-Acetyl-L-serine + Hydrogen sulfide => L-Cysteine. O-Acetyl-L-serine + Hydrogen sulfide <=> L-Cysteine + Acetate (R00897, EC 2.5.1.47). Catalysed by cysteine synthase: HPOKI898_00840.

## Modules complete in this genome
  Cysteine biosynthesis, serine => cysteine (M00021)
